Riboflavin metabolism in Bacteroidales bacterium UBA3300
Subsystem of 1950481.0 (lanl/friendlyNets), a genome-scale metabolic model of Bacteroidales bacterium UBA3300. It holds 9 reactions and 5 genes.
The model file names no subsystems; reactions are grouped by the subsystem or pathway that their identifiers have in BiGG, VMH, KEGG or MetaCyc, so a group may be only a fragment of its pathway.

1. D-ribulose 5-phosphate formate-lyase (L-3,4-dihydroxybutan-2-one 4-phosphate-forming), EC 4.1.99.12
   D-Ribulose5-phosphate -> Formate + 3-4-dihydroxy-2-butanone4-phosphate + H+  (cytosol)
   Genes: MDA3822822.1

2. 5-amino-6-(D-ribitylamino)uracil butanedionetransferase, EC 2.5.1.78
   4--1-D-Ribitylamino-5-aminouracil + 3-4-dihydroxy-2-butanone4-phosphate -> 6-7-Dimethyl-8--1-D-ribityllumazine + 2 H2O + Phosphate + H+  (cytosol)
   Genes: MDA3821635.1

3. 6,7-Dimethyl-8-(1-D-ribityl)lumazine:6,7-dimethyl-8-(1-D-ribityl)lumazine 2,3-butanediyltransferase, EC 2.5.1.9
   H+ + 2 6-7-Dimethyl-8--1-D-ribityllumazine -> Riboflavin + 4--1-D-Ribitylamino-5-aminouracil  (cytosol)
   Genes: MDA3821530.1

4. ATP:riboflavin 5'-phosphotransferase, EC 2.7.1.26
   Riboflavin + ATP -> FMN + ADP + H+  (cytosol)
   Genes: MDA3823394.1

5. ATP:FMN adenylyltransferase, EC 2.7.7.2
   ATP + FMN -> PPi + FAD  (cytosol)
   Genes: MDA3823394.1

6. GTP 7,8-8,9-dihydrolase (diphosphate-forming), EC 3.5.4.25
   3 H2O + GTP -> 2,5-Diamino-6-(5'-phosphoribosylamino)-4-pyrimidineone + PPi + Formate + 3 H+  (cytosol)
   Genes: MDA3822822.1

7. 2,5-Diamino-6-hydroxy-4-(5-phosphoribosylamino)-pyrimidine 2-aminohydrolase, EC 3.5.4.26
   H2O + H+ + 2,5-Diamino-6-(5'-phosphoribosylamino)-4-pyrimidineone -> 5-Amino-6--5-phosphoribosylaminouracil + NH3  (cytosol)
   Genes: MDA3821967.1

8. 5-amino-6-(5-phosphoribitylamino)uracil:NADP+ 1'-oxidoreductase, EC 1.1.1.193
   5-Amino-6--5-phosphoribitylaminouracil + NADP <-> NADPH + H+ + 5-Amino-6--5-phosphoribosylaminouracil  (cytosol)
   Genes: MDA3821967.1

9. 2,5-diamino-6-ribitylamino-4(3H)-pyrimidinone 5'-phosphate deaminase, EC 3.5.4.-
   2,5-diamino-6-ribitylamino-4(3H)-pyrimidinone 5'-phosphate + H2O + H+ -> NH3 + 5-Amino-6--5-phosphoribitylaminouracil  (cytosol)
   Genes: MDA3821967.1